Cardiolipin Biosynthesis CL(8:0/11:0/15:0/i-22:0) (SMP0304605)

Organism: Mus musculus
Category: Metabolite Pathway / Metabolic

Description
Cardiolipin (CL) is an important component of the inner mitochondrial membrane where it constitutes about 20% of the total lipid composition. It is essential for the optimal function of numerous enzymes that are involved in mitochondrial energy metabolism (Wikipedia). Cardiolipin biosynthesis occurs mainly in the mitochondria, but there also exists an alternative synthesis route for CDP-diacylglycerol that takes place in the endoplasmic reticulum. This second route may supplement this pathway. All membrane-localized enzymes are coloured dark green in the image. First, dihydroxyacetone phosphate (or glycerone phosphate) from glycolysis is used by the cytosolic enzyme glycerol-3-phosphate dehydrogenase [NAD(+)] to synthesize sn-glycerol 3-phosphate. Second, the mitochondrial outer membrane enzyme glycerol-3-phosphate acyltransferase esterifies an acyl-group to the sn-1 position of sn-glycerol 3-phosphate to form 1-acyl-sn-glycerol 3-phosphate (lysophosphatidic acid or LPA). Third, the enzyme 1-acyl-sn-glycerol-3-phosphate acyltransferase converts LPA into phosphatidic acid (PA or 1,2-diacyl-sn-glycerol 3-phosphate) by esterifying an acyl-group to the sn-2 position of the glycerol backbone. PA is then transferred to the inner mitochondrial membrane to continue cardiolipin synthesis. Fourth, magnesium-dependent phosphatidate cytidylyltransferase catalyzes the conversion of PA into CDP-diacylglycerol. Fifth, CDP-diacylglycerol--glycerol-3-phosphate 3-phosphatidyltransferase synthesizes phosphatidylglycerophosphate (PGP). Sixth, phosphatidylglycerophosphatase and protein-tyrosine phosphatase dephosphorylates PGP to form phosphatidylglycerol (PG). Last, cardiolipin synthase catalyzes the synthesis of cardiolipin by transferring a phosphatidyl group from a second CDP-diacylglycerol to PG. It requires a divalent metal cation cofactor.

References
PMID 3027100, PMID 3755721, PMID 3015943, PMID 1721057, PMID 16682971, PMID 16141072